NAD metabolism in Prevotella intermedia ATCC 25611
Subsystem of AGORA2 Prevotella intermedia ATCC 25611, a genome-scale metabolic model of Prevotella intermedia ATCC 25611, version 2.01. It holds 16 reactions and 14 genes.
Reactions are grouped by the subsystem they have in other AGORA2 strains.

- L-aspartate + H2O + O2 -> Hydrogen peroxide + Ammonium + Oxaloacetate in the cytoplasm. L-aspartate oxidase (EC 1.4.3.16), encoded by g.207239.CDS.163. MetaNetX MNXR81763.
- L-aspartate + O2 -> Hydrogen peroxide + H+ + Iminoaspartate in the cytoplasm. L-aspartate oxidase (EC 1.4.3.16), encoded by g.207239.CDS.163. MetaNetX MNXR81767.
- Dihydroxyacetone phosphate + Iminoaspartate -> 2 H2O + phosphate + quinolinate(2-) in the cytoplasm. quinolinate synthase (EC 4.1.99.-), encoded by g.207239.CDS.56. MetaNetX MNXR84092.
- 2 H+ + 5-Phospho-alpha-D-ribose 1-diphosphate + quinolinate(2-) -> CO2 + Nicotinate D-ribonucleotide + Diphosphate in the cytoplasm. Nicotinate-Nucleotide Diphosphorylase (Carboxylating) (EC 2.4.2.19), encoded by g.207239.CDS.436 or g.207239.CDS.311. Rhea 12736; KEGG R03348; MetaNetX MNXR101980.
- ATP + H+ + Nicotinate D-ribonucleotide -> Deamino-NAD+ + Diphosphate in the cytoplasm. Nicotinate-Nucleotide Adenylyltransferase (EC 2.7.7.1, 2.7.7.18), encoded by g.207239.CDS.1151 or g.207239.CDS.1151. Rhea 22863; KEGG R03005; MetaNetX MNXR101978.
- ATP + Deamino-NAD+ + Ammonium -> AMP + H+ + NAD+ + Diphosphate in the cytoplasm. NAD synthase (nh3) (EC 6.3.1.5, 6.3.5.1), encoded by g.207239.CDS.2217. Rhea 21191; KEGG R00189; MetaNetX MNXR101897.
- ATP + Deamino-NAD+ + L-glutamine + H2O -> AMP + L-glutamate + H+ + NAD+ + Diphosphate in the cytoplasm. NAD Synthase (Glutamine-Hydrolysing) (EC 6.3.5.1), encoded by g.207239.CDS.2217. Rhea 24387; KEGG R00257; MetaNetX MNXR97678.
- 5,6-Dimethylbenzimidazole + Nicotinate D-ribonucleotide -> N1-(5-Phospho-alpha-D-ribosyl)-5,6-dimethylbenzimidazole + H+ + Nicotinate in the cytoplasm. Nicotinate-nucleotide dimethylbenzimidazole phosphoribosyltransferase (EC 2.4.2.21), no gene assigned. MetaNetX MNXR3837.
- H+ + Nicotinate + 5-Phospho-alpha-D-ribose 1-diphosphate -> Nicotinate D-ribonucleotide + Diphosphate in the cytoplasm. NAPRTase (EC 2.4.2.11), encoded by g.207239.CDS.1694. MetaNetX MNXR101910.
- H2O + Nicotinate D-ribonucleotide -> Nicotinate D-ribonucleoside + phosphate in the cytoplasm. Nicotinate D-Ribonucleotide Phosphohydrolase (EC 3.1.3.-, 3.1.3.5), encoded by g.207239.CDS.1119 or g.207239.CDS.287 or g.207239.CDS.1322. Rhea 30938; KEGG R03346; MetaNetX MNXR102027.
- H+ + Nicotinate + alpha-D-Ribose 1-phosphate <-> Nicotinate D-ribonucleoside + phosphate in the cytoplasm. nucleotide phosphatase (EC 2.4.2.1), encoded by g.207239.CDS.291 or g.207239.CDS.321. MetaNetX MNXR3856.
- ATP + NAD+ -> ADP + H+ + NADP+ in the cytoplasm. NAD Kinase (EC 2.7.1.23), encoded by g.207239.CDS.1565. Rhea 18632; KEGG R00104; MetaNetX MNXR101882.
- dTTP + NAD+ -> dTDP + H+ + NADP+ in the cytoplasm. NAD kinase (dTTP) (EC 2.7.1.23), encoded by g.207239.CDS.1565. MetaNetX MNXR94325.
- ATP + H+ + NMN -> NAD+ + Diphosphate in the cytoplasm. nicotinamide-nucleotide adenylyltransferase (EC 2.7.7.1, 2.7.7.18), encoded by g.207239.CDS.1151. Rhea 21363; KEGG R00137; MetaNetX MNXR95841.
- ADP + H+ + NMN -> ATP + N-Ribosylnicotinamide in the cytoplasm. NMN phosphatase (EC 3.1.3.2), encoded by g.207239.CDS.2132. MetaNetX MNXR4644.
- phosphate + N-Ribosylnicotinamide <-> H+ + Nicotinamide + alpha-D-Ribose 1-phosphate in the cytoplasm. Purine-Nucleoside Phosphorylase (EC 2.4.2.-, 2.4.2.1), encoded by g.207239.CDS.321 or g.207239.CDS.291. KEGG R02294; MetaNetX MNXR103048.

Genes: g.207239.CDS.163, g.207239.CDS.1565, g.207239.CDS.2217, g.207239.CDS.1694, g.207239.CDS.1151, g.207239.CDS.2132, g.207239.CDS.436, g.207239.CDS.311, g.207239.CDS.291, g.207239.CDS.321, g.207239.CDS.1119, g.207239.CDS.287, g.207239.CDS.1322, g.207239.CDS.56